Cardiolipin Biosynthesis CL(10:0/i-12:0/a-13:0/20:0) (SMP0602716)

Organism: Rattus norvegicus
Category: Metabolite Pathway / Metabolic
Propagated by homology from SMP0180347

Description
Cardiolipin (CL) is an important component of the inner mitochondrial membrane where it constitutes about 20% of the total lipid composition. It is essential for the optimal function of numerous enzymes that are involved in mitochondrial energy metabolism (Wikipedia). Cardiolipin biosynthesis occurs mainly in the mitochondria, but there also exists an alternative synthesis route for CDP-diacylglycerol that takes place in the endoplasmic reticulum. This second route may supplement this pathway. All membrane-localized enzymes are coloured dark green in the image. First, dihydroxyacetone phosphate (or glycerone phosphate) from glycolysis is used by the cytosolic enzyme glycerol-3-phosphate dehydrogenase [NAD(+)] to synthesize sn-glycerol 3-phosphate. Second, the mitochondrial outer membrane enzyme glycerol-3-phosphate acyltransferase esterifies an acyl-group to the sn-1 position of sn-glycerol 3-phosphate to form 1-acyl-sn-glycerol 3-phosphate (lysophosphatidic acid or LPA). Third, the enzyme 1-acyl-sn-glycerol-3-phosphate acyltransferase converts LPA into phosphatidic acid (PA or 1,2-diacyl-sn-glycerol 3-phosphate) by esterifying an acyl-group to the sn-2 position of the glycerol backbone. PA is then transferred to the inner mitochondrial membrane to continue cardiolipin synthesis. Fourth, magnesium-dependent phosphatidate cytidylyltransferase catalyzes the conversion of PA into CDP-diacylglycerol. Fifth, CDP-diacylglycerol--glycerol-3-phosphate 3-phosphatidyltransferase synthesizes phosphatidylglycerophosphate (PGP). Sixth, phosphatidylglycerophosphatase and protein-tyrosine phosphatase dephosphorylates PGP to form phosphatidylglycerol (PG). Last, cardiolipin synthase catalyzes the synthesis of cardiolipin by transferring a phosphatidyl group from a second CDP-diacylglycerol to PG. It requires a divalent metal cation cofactor.

References
PMID 15057822, PMID 22673903, PMID 15489334, PMID 15632090